Path2Models BMID000000140279: One carbon pool by folate
Organism: Mycobacterium bovis BCG str. Mexico
25 reactions and 25 genes.
The model assigns no subsystems; reactions are grouped by the KEGG pathway of their KEGG reaction, so a group may be only a fragment of its pathway. Arrows are two-way because the pipeline did not curate directions.

1. 5,10-methylenetetrahydrofolate,NADPH:dUMP C-methyltransferase, EC 2.1.1.148
   H(+) + (6R)-5,10-methylenetetrahydrofolate + dUMP + NADPH <=> dTMP + NADP(+) + (6S)-5,6,7,8-tetrahydrofolate  (intracellular)
   Genes: BCGMEX_2763c

2. 5,10-Methylenetetrahydrofolate:dUMP C-methyltransferase, EC 2.1.1.45
   (6R)-5,10-methylenetetrahydrofolate + dUMP <=> dTMP + dihydrofolate(2-)  (intracellular)
   Genes: BCGMEX_2774c or MetaCyc_GJXR_2801_MONOMER or MetaCyc_GJXR_2812_MONOMER

3. 5,6,7,8-tetrahydrofolate:NAD+ oxidoreductase, EC 1.5.1.3
   H(+) + NADH(2-) + dihydrofolate(2-) <=> (6S)-5,6,7,8-tetrahydrofolate + NAD(+)  (intracellular)
   Genes: BCGMEX_2773c

4. dihydrofolate:NAD+ oxidoreductase, EC 1.5.1.3
   H(+) + NADH(2-) + folate <=> dihydrofolate(2-) + NAD(+)  (intracellular)
   Genes: BCGMEX_2773c

5. 5,6,7,8-tetrahydrofolate:NADP+ oxidoreductase, EC 1.5.1.3
   H(+) + dihydrofolate(2-) + NADPH <=> NADP(+) + (6S)-5,6,7,8-tetrahydrofolate  (intracellular)
   Genes: BCGMEX_2773c or MetaCyc_GJXR_2811_MONOMER

6. dihydrofolate:NADP+ oxidoreductase, EC 1.5.1.3
   H(+) + NADPH + folate <=> dihydrofolate(2-) + NADP(+)  (intracellular)
   Genes: BCGMEX_2773c

7. 5,10-methylenetetrahydrofolate:NADP+ oxidoreductase, EC 1.5.1.5
   (6R)-5,10-methylenetetrahydrofolate + NADP(+) <=> (6R)-5,10-methenyltetrahydrofolate + NADPH  (intracellular)
   Genes: BCGMEX_3426c or MetaCyc_GJXR_3469_MONOMER

8. R04326, EC 2.1.2.2
   H2O + N(1)-(5-phospho-D-ribosyl)glycinamide(1-) + (6R)-5,10-methenyltetrahydrofolate <=> 2 H(+) + N(2)-formyl-N(1)-(5-phospho-D-ribosyl)glycinamide(2-) + (6S)-5,6,7,8-tetrahydrofolate  (intracellular)
   Genes: BCGMEX_0396 or BCGMEX_0981

9. 10-Formyltetrahydrofolate:5'-phosphoribosylglycinamide formyltransferase, EC 2.1.2.2
   H(+) + N(2)-formyl-N(1)-(5-phospho-D-ribosyl)glycinamide(2-) + (6S)-5,6,7,8-tetrahydrofolate <=> 10-formyltetrahydrofolate(2-) + N(1)-(5-phospho-D-ribosyl)glycinamide(1-)  (intracellular)
   Genes: BCGMEX_0396 or BCGMEX_0981 or BCGMEX_0982 or MetaCyc_GJXR_995_MONOMER

10. 10-Formyltetrahydrofolate:5'-phosphoribosyl-5-amino-4-imidazolecarboxamide formyltransferase, EC 2.1.2.3
   10-formyltetrahydrofolate(2-) + 5-amino-1-(5-phospho-D-ribosyl)imidazole-4-carboxamide(2-) <=> 5-formamido-1-(5-phospho-D-ribosyl)imidazole-4-carboxamide(2-) + (6S)-5,6,7,8-tetrahydrofolate  (intracellular)
   Genes: BCGMEX_0982 or BCGMEX_0396 or BCGMEX_0981 or MetaCyc_GJXR_996_MONOMER

11. 5,10-Methylenetetrahydrofolate:glycine hydroxymethyltransferase, EC 2.1.2.1
   (6R)-5,10-methylenetetrahydrofolate + H2O + glycine <=> L-serine + (6S)-5,6,7,8-tetrahydrofolate  (intracellular)
   Genes: BCGMEX_0072c or BCGMEX_1125 or BCGMEX_2214c or MetaCyc_GJXR_75_MONOMER or MetaCyc_GJXR_1142_MONOMER

12. S-aminomethyldihydrolipoylprotein:(6S)-tetrahydrofolate aminomethyltransferase (ammonia-forming), EC 2.1.2.10
   NH4(+) + dihydrolipoylprotein + (6R)-5,10-methylenetetrahydrofolate <=> (6S)-5,6,7,8-tetrahydrofolate + S(8)-aminomethyldihydrolipoylprotein  (intracellular)
   Genes: BCGMEX_2214c or BCGMEX_0072c or BCGMEX_1125

13. 5-Methyltetrahydrofolate:L-homocysteine S-methyltransferase, EC 2.1.1.13, 2.1.1.14
   L-methionine zwitterion + (6S)-5,6,7,8-tetrahydrofolate <=> homocysteine zwitterion + 5-methyltetrahydrofolate(2-)  (intracellular)
   Genes: BCGMEX_2126c or BCGMEX_1166c or BCGMEX_2468 or MetaCyc_GJXR_2150_MONOMER

14. Trimethylsulfonium:tetrahydrofolate N-methyltransferase, EC 2.1.1.19
   H(+) + 5-methyltetrahydrofolate(2-) + dimethyl sulfide <=> trimethylsulfonium + (6S)-5,6,7,8-tetrahydrofolate  (intracellular)

15. 10-Formyltetrahydrofolate amidohydrolase, EC 3.5.1.10
   H2O + 10-formyltetrahydrofolate(2-) <=> H(+) + formate + (6S)-5,6,7,8-tetrahydrofolate  (intracellular)
   Genes: BCGMEX_2980 or MetaCyc_GJXR_3018_MONOMER

16. Formate:tetrahydrofolate ligase (ADP-forming), EC 3.5.4.9, 6.3.4.3
   ATP + formate + (6S)-5,6,7,8-tetrahydrofolate <=> 10-formyltetrahydrofolate(2-) + ADP + phosphate  (intracellular)
   Genes: BCGMEX_0396 or BCGMEX_0981 or BCGMEX_0982 or MetaCyc_GJXR_3469_MONOMER

17. 5,10-Methenyltetrahydrofolate 5-hydrolase (decyclizing), EC 3.5.4.9, 6.3.4.3
   H2O + (6R)-5,10-methenyltetrahydrofolate <=> H(+) + 10-formyltetrahydrofolate(2-)  (intracellular)
   Genes: BCGMEX_3426c or MetaCyc_GJXR_3469_MONOMER

18. 10-Formyltetrahydrofolate:L-methionyl-tRNA N-formyltransferase, EC 2.1.2.9
   (6S)-5,6,7,8-tetrahydrofolate + N-formylmethionyl-tRNA(fMet) <=> 10-formyltetrahydrofolate(2-) + Met-tRNA(Met)  (intracellular)
   Genes: BCGMEX_1439

19. 5,6,7,8-tetrahydrofolate:NAD+ oxidoreductase, EC 1.5.1.3
   2 H(+) + 2 NADH(2-) + folate <=> (6S)-5,6,7,8-tetrahydrofolate + 2 NAD(+)  (intracellular)
   Genes: BCGMEX_2773c

20. 5,10-methylenetetrahydrofolate:NAD+ oxidoreductase, EC 1.5.1.15, 1.5.1.5
   (6R)-5,10-methylenetetrahydrofolate + NAD(+) <=> NADH(2-) + (6R)-5,10-methenyltetrahydrofolate  (intracellular)
   Genes: BCGMEX_3426c or MetaCyc_GJXR_3469_MONOMER

21. S-Aminomethyldihydrolipoylprotein:(6S)-tetrahydrofolate aminomethyltransferase (ammonia-forming), EC 2.1.2.10
   H2O + (6R)-5,10-methenyltetrahydrofolate <=> H(+) + 5-Formyltetrahydrofolate  (intracellular)
   Genes: BCGMEX_2214c

22. 5-methyltetrahydrofolate:NAD+ oxidoreductase, EC 1.5.1.20
   H(+) + NADH(2-) + (6R)-5,10-methylenetetrahydrofolate <=> 5-methyltetrahydrofolate(2-) + NAD(+)  (intracellular)
   Genes: MetaCyc_GJXR_2150_MONOMER

23. 5-methyltetrahydrofolate:ferredoxin oxidoreductase, EC 1.5.7.1
   2 H(+) + 2 reduced ferredoxin + (6R)-5,10-methylenetetrahydrofolate <=> 2 oxidized ferredoxin + 5-methyltetrahydrofolate(2-)  (intracellular)

24. 5,6,7,8-tetrahydrofolate:NADP+ oxidoreductase, EC 1.5.1.3
   2 H(+) + 2 NADPH + folate <=> 2 NADP(+) + (6S)-5,6,7,8-tetrahydrofolate  (intracellular)
   Genes: BCGMEX_2773c

25. 5,10-Methylenetetrahydrofolate:D-alanine 2-hydroxymethyltransferase, EC 2.1.2.7
   D-alanine zwitterion + (6R)-5,10-methylenetetrahydrofolate + H2O <=> 2-methylserine zwitterion + (6S)-5,6,7,8-tetrahydrofolate  (intracellular)
   Genes: BCGMEX_0072c or BCGMEX_1125 or BCGMEX_2214c

Genes: BCGMEX_0396, BCGMEX_0981, BCGMEX_0982, MetaCyc_GJXR_995_MONOMER, MetaCyc_GJXR_996_MONOMER, BCGMEX_2763c, BCGMEX_2774c, MetaCyc_GJXR_2801_MONOMER, MetaCyc_GJXR_2812_MONOMER, BCGMEX_0072c, BCGMEX_1125, BCGMEX_2214c, MetaCyc_GJXR_75_MONOMER, MetaCyc_GJXR_1142_MONOMER, BCGMEX_2126c, BCGMEX_1166c, BCGMEX_2468, MetaCyc_GJXR_2150_MONOMER, BCGMEX_2980, MetaCyc_GJXR_3018_MONOMER, BCGMEX_2773c, MetaCyc_GJXR_2811_MONOMER, BCGMEX_3426c, MetaCyc_GJXR_3469_MONOMER, BCGMEX_1439